Genome-scale metabolic model for hepatocytes, iHepatocytes2322 (SysBioChalmers/EnzymeConstrained_humanModels): Fatty acid transfer reactions
Organism: Homo sapiens
9 reactions and 10 genes.

1. HMR_0709, EC 3.1.2.2, 3.1.2.22
   H2O_H2O + palmitoyl-CoA_C37H66N7O17P3S → CoA_C21H36N7O16P3S + palmitate_C16H32O2  (compartment C_p)
   Genes: (ACOT7) or (ACOT2) or (PPT1) or (BAAT) or (ACOT4) or (ACOT1) or (PPT2)

2. HMR_2172, EC 3.1.2.14, 3.1.2.21
   dodecanoyl-[ACP]_C12H23OSR + H2O_H2O → [ACP]_HSR + lauric acid_C12H24O2  (cytosol)
   Genes: (OLAH) or (FASN)

3. HMR_2150, EC 2.3.1.85
   [ACP]_HSR + acetyl-CoA_C23H38N7O17P3S → acetyl-[ACP]_C2H3OSR + CoA_C21H36N7O16P3S  (cytosol)
   Genes: FASN

4. HMR_2151, EC 2.3.1.85, 2.3.1.39
   [ACP]_HSR + malonyl-CoA_C24H38N7O19P3S → CoA_C21H36N7O16P3S + malonyl-[ACP]_C3H3O3SR  (cytosol)
   Genes: (MCAT) or (FASN)

5. HMR_2177, EC 3.1.2.14, 2.3.1.85
   H2O_H2O + tetradecanoyl-[ACP]_C14H27OSR → [ACP]_HSR + myristic acid_C14H28O2  (cytosol)
   Genes: (OLAH) or (FASN)

6. HMR_2182, EC 3.1.2.14, 2.3.1.85
   H2O_H2O + hexadecanoyl-[ACP]_C16H31OSR → [ACP]_HSR + palmitate_C16H32O2  (cytosol)
   Genes: (OLAH) or (FASN)

7. HMR_2248, EC 3.1.2.14, 2.3.1.85
   H2O_H2O + tridecanoyl-[ACP]_C13H25OSR → [ACP]_HSR + tridecylic acid_C13H26O2  (cytosol)
   Genes: (OLAH) or (FASN)

8. HMR_2253, EC 3.1.2.14, 2.3.1.85
   H2O_H2O + pentadecanoyl-[ACP]_C15H29OSR → [ACP]_HSR + pentadecylic acid_C15H30O2  (cytosol)
   Genes: (OLAH) or (FASN)

9. HMR_2258, EC 3.1.2.14, 2.3.1.85
   H2O_H2O + heptadecanoyl-[ACP]_C17H33OSR → [ACP]_HSR + margaric acid_C17H34O2  (cytosol)
   Genes: (OLAH) or (FASN)

Genes: ACOT7, ACOT2, PPT1, BAAT, ACOT4, ACOT1, PPT2, FASN, MCAT, OLAH